# Cardiolipin Biosynthesis CL(14:1(11Z)/16:1(11Z)/16:1(11Z)/26:0) (PW010077)

Organism: Saccharomyces cerevisiae S288C
Source: YMDB

## Proteins
Probable 1-acyl-sn-glycerol-3-phosphate acyltransferase (SLC1, YDL052C, P33333); Glycerol-3-phosphate O-acyltransferase 1 (GPT1, YBL011W, P32784); Glycerol-3-phosphate O-acyltransferase 2 (GPT2, YKR067W, P36148); Lysophospholipid acyltransferase (ALE1, YOR175C, Q08548); CDP-diacylglycerol--glycerol-3-phosphate 3-phosphatidyltransferase (PGS1, YCL004W, P25578); Phosphatidate cytidylyltransferase (CDS1, YBR029C, P38221); Cardiolipin synthase (CRD1, YDL142C, Q07560); Lipase 5 (TGL5, YOR081C, Q12043); Lipase 4 (TGL4, YKR089C, P36165); Phosphatidylglycerophosphatase GEP4, mitochondrial (GEP4, YHR100C, P38812); Taz1p (N1NWI7); Cld1p (N1P9W4); Mitochondrial distribution and morphology protein 35 (MDM35, YKL053C-A, O60200); Mitochondrial distribution and morphology protein 10 (MDM10, YAL010C, P18409); Maintenance of mitochondrial morphology protein 1 (MMM1, YLL006W, P41800); Mitochondrial distribution and morphology protein 34 (MDM34, YGL219C, P53083); Phosphatidate cytidylyltransferase, mitochondrial (TAM41, YGR046W, P53230); Protein UPS1, mitochondrial (UPS1, YLR193C, Q05776); Lysophosphatidic acid:oleoyl-CoA acyltransferase 1 (LOA1, YPR139C, Q06508); Mitochondrial distribution and morphology protein 12 (MDM12, YOL009C, Q92328)

## Metabolites
Coenzyme A; Glycerol 3-phosphate; Pyrophosphate; LPA(16:0/0:0); Cytidine triphosphate; Palmityl-CoA; Dihydroxyacetone phosphate; Cytidine monophosphate; NADPH; NADP; hexadec-2-enoyl-CoA; palmitoyl-CoA; hydron; water; phosphate; PA(16:0/16:1(9Z)); CL(14:1(11Z)/16:1(11Z)/16:1(11Z)/26:0); 1-MLCL(0:0/16:0/16:0/16:0); 2-MLCL(16:0/16:0/16:0/0:0); CDP-DG(14:1(11Z)/16:1(11Z)); CDP-DG(16:1(11Z)/26:0); PA(14:1(11Z)/16:1(11Z)); PGP(14:1(11Z)/16:1(11Z)); PG(14:1(11Z)/16:1(11Z)); Glycerone phosphate

## Reactions of these enzymes among the pathway's metabolites
1. PA(14:1(11Z)/16:1(11Z)) + Hydrogen Ion + Cytidine triphosphate => Pyrophosphate + CDP-DG(14:1(11Z)/16:1(11Z)); enzyme: Phosphatidate cytidylyltransferase (CDS1), Phosphatidate cytidylyltransferase, mitochondrial (TAM41)
2. CDP-DG(14:1(11Z)/16:1(11Z)) + Glycerol 3-phosphate => PGP(14:1(11Z)/16:1(11Z)) + Hydrogen Ion + Cytidine monophosphate; enzyme: CDP-diacylglycerol--glycerol-3-phosphate 3-phosphatidyltransferase (PGS1)
3. PGP(14:1(11Z)/16:1(11Z)) + Water => Phosphate + PG(14:1(11Z)/16:1(11Z)); enzyme: Phosphatidylglycerophosphatase GEP4, mitochondrial (GEP4)
4. PG(14:1(11Z)/16:1(11Z)) + CDP-DG(16:1(11Z)/26:0) => Cytidine monophosphate + Hydrogen Ion + CL(14:1(11Z)/16:1(11Z)/16:1(11Z)/26:0); enzyme: Cardiolipin synthase (CRD1)
5. CL(14:1(11Z)/16:1(11Z)/16:1(11Z)/26:0) => 1-MLCL(0:0/16:0/16:0/16:0); enzyme: Cld1p (N1P9W4)
6. 2-MLCL(16:0/16:0/16:0/0:0) => CL(14:1(11Z)/16:1(11Z)/16:1(11Z)/26:0); enzyme: Taz1p (N1NWI7)